filtered-Reactions.tbl (DriesClose/Validation-PaRMMoSaHN): C4 photosynthetic carbon assimilation cycle, NAD-ME type
Organism: an organism or community that the file does not name
10 reactions and 7 genes.

1. (S)-malate:NAD+ oxidoreductase (decarboxylating), EC 1.1.1.38
   NAD + L-Malate -> CO2 + Pyruvate + NADH  (cytosol)
   Genes: HFBJIN_20495 or HFBJIN_26290

2. ATP:pyruvate,phosphate phosphotransferase, EC 2.7.9.1
   Phosphate + Pyruvate + ATP -> PPi + 2 H+ + AMP + Phosphoenolpyruvate  (cytosol)
   Genes: HFBJIN_04710

3. L-Aspartate:2-oxoglutarate aminotransferase, EC 2.6.1.1
   2-Oxoglutarate + L-Aspartate <-> L-Glutamate + Oxaloacetate  (cytosol)
   Genes: HFBJIN_09260 or HFBJIN_21080 or HFBJIN_22180

4. L-Phenylalanine:2-oxoglutarate aminotransferase, EC 2.6.1.1, 2.6.1.57, 2.6.1.27
   2-Oxoglutarate + L-Phenylalanine <-> L-Glutamate + Phenylpyruvate  (cytosol)
   Genes: HFBJIN_09260 or HFBJIN_21080 or HFBJIN_22180

5. L-Tyrosine:2-oxoglutarate aminotransferase, EC 2.6.1.1
   2-Oxoglutarate + L-Tyrosine <-> L-Glutamate + p-hydroxyphenylpyruvate  (cytosol)
   Genes: HFBJIN_09260 or HFBJIN_21080 or HFBJIN_22180

6. L-Cysteine:2-oxoglutarate aminotransferase, EC 2.6.1.1
   2-Oxoglutarate + L-Cysteine <-> L-Glutamate + Mercaptopyruvate  (cytosol)
   Genes: HFBJIN_09260 or HFBJIN_21080 or HFBJIN_22180

7. L-Cysteate:2-oxoglutarate aminotransferase, EC 2.6.1.1
   2-Oxoglutarate + L-Cysteate <-> L-Glutamate + 3-Sulfopyruvate  (cytosol)
   Genes: HFBJIN_09260 or HFBJIN_21080 or HFBJIN_22180

8. 3-Sulfino-L-alanine:2-oxoglutarate aminotransferase, EC 2.6.1.1
   2-Oxoglutarate + 3-Sulfinoalanine <-> L-Glutamate + 3-Sulfinopyruvate  (cytosol)
   Genes: HFBJIN_09260 or HFBJIN_21080 or HFBJIN_22180

9. L-erythro-4-Hydroxyglutamate:2-oxoglutarate aminotransferase, EC 2.6.1.1
   2-Oxoglutarate + (2S,4R)-2-amino-4-hydroxypentanedioate <-> L-Glutamate + (2R)-2-hydroxy-4-oxopentanedioate  (cytosol)
   Genes: HFBJIN_09260 or HFBJIN_21080 or HFBJIN_22180

10. oxaloacetate carboxy-lyase (pyruvate-forming), EC 1.1.1.38
   H+ + Oxaloacetate -> CO2 + Pyruvate  (cytosol)
   Genes: HFBJIN_25400 or HFBJIN_20495 or HFBJIN_26290

Genes: HFBJIN_04710, HFBJIN_20495, HFBJIN_26290, HFBJIN_25400, HFBJIN_09260, HFBJIN_21080, HFBJIN_22180